One subsystem of filtered-Reactions.tbl (DriesClose/Validation-PaRMMoSaHN), a genome-scale metabolic model of an organism or community that the file does not name: 6 reactions and 1 gene.

1. Carbamoyl-phosphate:L-ornithine carbamoyltransferase, EC 2.1.3.3
   Carbamoylphosphate + Ornithine => H+ + Phosphate + Citrulline  (cytosol)

2. trans-4-Hydroxy-L-proline:NAD+ 5-oxidoreductase, EC 1.5.1.2
   NAD + trans-4-Hydroxy-L-proline => 2 H+ + NADH + 3-Hydroxy-L-1-pyrroline-5-carboxylate  (cytosol)
   Genes: KMAKEL_04860

3. trans-4-Hydroxy-L-proline:NADP+ 5-oxidoreductase, EC 1.5.1.2
   NADP + trans-4-Hydroxy-L-proline => 2 H+ + NADPH + 3-Hydroxy-L-1-pyrroline-5-carboxylate  (cytosol)
   Genes: KMAKEL_04860

4. L-Proline:NAD+ 5-oxidoreductase, EC 1.5.1.2
   2 H+ + NADH + 1-Pyrroline-5-carboxylate => NAD + L-Proline  (cytosol)
   Genes: KMAKEL_04860

5. proline oxidase, EC 1.5.1.2
   L-Proline + Ubiquinone-8 => H+ + 1-Pyrroline-5-carboxylate + Ubiquinol-8  (cytosol)
   Genes: KMAKEL_04860

6. L-Proline:NADP+ 5-oxidoreductase, EC 1.5.1.2
   2 H+ + NADPH + 1-Pyrroline-5-carboxylate => NADP + L-Proline  (cytosol)
   Genes: KMAKEL_04860

Subsystem: PWY-8187